adenosine deoxyribonucleotides de novo biosynthesis in an organism or community that the file does not name
Subsystem of gapseq_com (YunliEricHsieh/IMIC), a genome-scale metabolic model of an organism or community that the file does not name. It holds 24 reactions and 25 genes.
The model file names no subsystems; reactions are grouped by the subsystem or pathway that their identifiers have in BiGG, VMH, KEGG or MetaCyc, so a group may be only a fragment of its pathway.

1. ATP:2'-deoxy-5-hydroxymethylcytidine-5'-diphosphate phosphotransferase
   ATP-c0 + 2'-Deoxy-5-hydroxymethylcytidine-5'-diphosphate-c0 -> ADP-c0 + 2'-Deoxy-5-hydroxymethylcytidine-5'-triphosphate-c0  (c 8)
   Genes: HLX50_09795

2. ATP:2'-deoxy-5-hydroxymethylcytidine-5'-diphosphate phosphotransferase
   ADP-c0 + 2'-Deoxy-5-hydroxymethylcytidine-5'-triphosphate-c0 -> ATP-c0 + 2'-Deoxy-5-hydroxymethylcytidine-5'-diphosphate-c0  (c 8)
   Genes: HLX50_22180

3. ATP:UDP phosphotransferase
   UDP-c0 + ATP-c0 -> UTP-c0 + ADP-c0  (c 8)

4. ATP:UDP phosphotransferase
   UTP-c0 + ADP-c0 -> UDP-c0 + ATP-c0  (c 8)
   Genes: HLX50_20955 and HLX50_20960

5. ATP:GDP phosphotransferase
   GDP-c0 + ATP-c0 -> GTP-c0 + ADP-c0  (c 8)
   Genes: HLX50_19455 or HLX50_22075

6. ATP:GDP phosphotransferase
   GTP-c0 + ADP-c0 -> GDP-c0 + ATP-c0  (c 8)
   Genes: HLX50_06415

7. ATP:nucleoside-diphosphate phosphotransferase
   ATP-c0 + NDP-c0 -> ADP-c0 + NTP-c0  (c 8)
   Genes: HLX50_22350

8. ATP:nucleoside-diphosphate phosphotransferase
   ADP-c0 + NTP-c0 -> ATP-c0 + NDP-c0  (c 8)
   Genes: HLX50_21900

9. ATP:CDP phosphotransferase
   CDP-c0 + ATP-c0 -> CTP-c0 + ADP-c0  (c 8)
   Genes: HLX50_11865

10. ATP:CDP phosphotransferase
   CTP-c0 + ADP-c0 -> CDP-c0 + ATP-c0  (c 8)
   Genes: HLX50_07795

11. ATP:IDP phosphotransferase
   IDP-c0 + ATP-c0 -> ITP-c0 + ADP-c0  (c 8)
   Genes: HLX50_10235

12. ATP:IDP phosphotransferase
   ITP-c0 + ADP-c0 -> IDP-c0 + ATP-c0  (c 8)
   Genes: HLX50_22930

13. ATP:dADP phosphotransferase
   ATP-c0 + dADP-c0 -> dATP-c0 + ADP-c0  (c 8)
   Genes: HLX50_09280

14. ATP:dADP phosphotransferase
   dATP-c0 + ADP-c0 -> ATP-c0 + dADP-c0  (c 8)
   Genes: HLX50_20060

15. ATP:dGDP phosphotransferase
   ATP-c0 + dGDP-c0 -> dGTP-c0 + ADP-c0  (c 8)
   Genes: HLX50_22065

16. ATP:dGDP phosphotransferase
   dGTP-c0 + ADP-c0 -> ATP-c0 + dGDP-c0  (c 8)
   Genes: HLX50_07895 or HLX50_19220 or HLX50_21180

17. ATP:dTDP phosphotransferase
   dTDP-c0 + ATP-c0 -> TTP-c0 + ADP-c0  (c 8)
   Genes: HLX50_10965

18. ATP:dTDP phosphotransferase
   TTP-c0 + ADP-c0 -> dTDP-c0 + ATP-c0  (c 8)
   Genes: HLX50_20955 and HLX50_20960

19. ATP:dCDP phosphotransferase
   ATP-c0 + dCDP-c0 -> dCTP-c0 + ADP-c0  (c 8)
   Genes: HLX50_02140

20. ATP:dCDP phosphotransferase
   dCTP-c0 + ADP-c0 -> ATP-c0 + dCDP-c0  (c 8)
   Genes: HLX50_02750

21. ATP:dUDP phosphotransferase
   ATP-c0 + dUDP-c0 -> ADP-c0 + dUTP-c0  (c 8)

22. ATP:dUDP phosphotransferase
   ADP-c0 + dUTP-c0 -> ATP-c0 + dUDP-c0  (c 8)
   Genes: HLX50_20970

23. ATP:dIDP phosphotransferase
   dIDP-c0 + ATP-c0 -> ADP-c0 + dITP-c0  (c 8)
   Genes: HLX50_12235

24. ATP:dIDP phosphotransferase
   ADP-c0 + dITP-c0 -> dIDP-c0 + ATP-c0  (c 8)
   Genes: HLX50_10780

Genes: HLX50_09795, HLX50_19455, HLX50_22075, HLX50_22350, HLX50_11865, HLX50_10235, HLX50_09280, HLX50_22065, HLX50_10965, HLX50_02140, HLX50_12235, HLX50_22180, HLX50_20955, HLX50_20960, HLX50_06415, HLX50_21900, HLX50_07795, HLX50_22930, HLX50_20060, HLX50_07895, HLX50_19220, HLX50_21180, HLX50_02750, HLX50_20970, HLX50_10780